# Glycerophospholipid metabolism - Pseudomonas aeruginosa PA38182
KEGG pathway paeu00564
Organism: Pseudomonas aeruginosa PA38182 (Prokaryotes > Bacteria > other Gammaproteobacteria > Pseudomonas)
Derived from the reference map by orthology, which does not show that the pathway is active here.
Only part of this genome's gene assignments is listed here.
Class: Metabolism > Lipid metabolism

Phosphatidylethanolamine (PE) biosynthesis, PA => PS => PE (module M00093, complete in this genome)
1. Phosphatidate => CDP-diacylglycerol. CTP + Phosphatidate <=> Diphosphate + CDP-diacylglycerol (R01799, EC 2.7.7.41). Catalysed by phosphatidate cytidylyltransferase: BN889_02766, cdsA (BN889_04042).
2. CDP-diacylglycerol => Phosphatidylserine. CDP-diacylglycerol + L-Serine <=> CMP + Phosphatidylserine (R01800, EC 2.7.8.8). Catalysed by CDP-diacylglycerol---serine O-phosphatidyltransferase: pssA (BN889_05225).
3. Phosphatidylserine => Phosphatidylethanolamine. Phosphatidylserine <=> Phosphatidylethanolamine + CO2 (R02055, EC 4.1.1.65). Catalysed by phosphatidylserine decarboxylase: psd (BN889_05498).

Further reactions
- 1,2-Diacyl-sn-glycerol => Phosphatidate. ATP + 1,2-Diacyl-sn-glycerol <=> ADP + Phosphatidate (R02240, EC 2.7.1.107). Catalysed by diacylglycerol kinase (ATP): dgkA (BN889_03988).
- Phosphatidylcholine => Choline phosphate + 1,2-Diacyl-sn-glycerol. Phosphatidylcholine + H2O <=> 1,2-Diacyl-sn-glycerol + Choline phosphate (R01312, EC 3.1.4.3). Catalysed by phospholipase C: plcH_1 (BN889_00870), plcH_2 (BN889_00871), plcN (BN889_03687).
- Phosphatidylcholine => 2-Acyl-sn-glycero-3-phosphocholine. Phosphatidylcholine + H2O <=> 2-Acyl-sn-glycero-3-phosphocholine + Fatty acid (R01316, EC 3.1.1.32). Catalysed by cGAMP-activated phospholipase: BN889_06452.
- sn-Glycero-3-phosphocholine => sn-Glycerol 3-phosphate + Choline. sn-Glycero-3-phosphocholine + H2O <=> Choline + sn-Glycerol 3-phosphate (R01030, EC 3.1.4.46). Catalysed by glycerophosphoryl diester phosphodiesterase: glpQ_1 (BN889_00411), BN889_02576, BN889_03341, BN889_05334.
- sn-Glycerol 3-phosphate <=> Glycerone phosphate. sn-Glycerol 3-phosphate + NAD+ <=> Glycerone phosphate + NADH + H+ (R00842, EC 1.1.1.94). Catalysed by glycerol-3-phosphate dehydrogenase (NAD(P)+): gpsA (BN889_01728).
- 1-Acyl-sn-glycerol 3-phosphate => Phosphatidate. Phosphatidate + CoA <=> 1-Acyl-sn-glycerol 3-phosphate + Acyl-CoA (R02241, EC 2.3.1.51). Catalysed by 1-acyl-sn-glycerol-3-phosphate acyltransferase: lptA (BN889_00031).
- sn-Glycerol 3-phosphate <=> Glycerone phosphate. sn-Glycerol 3-phosphate + NADP+ <=> Glycerone phosphate + NADPH + H+ (R00844, EC 1.1.1.94). Catalysed by glycerol-3-phosphate dehydrogenase (NAD(P)+): gpsA.
- sn-Glycerol 3-phosphate <=> Glycerone phosphate. sn-Glycerol 3-phosphate + FAD <=> Glycerone phosphate + FADH2 (R00848, EC 1.1.5.3). Catalysed by glycerol-3-phosphate dehydrogenase: BN889_01581, BN889_03377.
- sn-Glycerol 3-phosphate => 1-Acyl-sn-glycerol 3-phosphate. sn-Glycerol 3-phosphate + Acyl-CoA <=> 1-Acyl-sn-glycerol 3-phosphate + CoA (R00851, EC 2.3.1.15). Catalysed by glycerol-3-phosphate O-acyltransferase: plsB (BN889_04064).
- sn-Glycerol 3-phosphate => 1-Acyl-sn-glycerol 3-phosphate. Acyl phosphate + sn-Glycerol 3-phosphate <=> 1-Acyl-sn-glycerol 3-phosphate + Orthophosphate (R12241, EC 2.3.1.275). Catalysed by acyl phosphate:glycerol-3-phosphate acyltransferase: BN889_00673.
- Phosphatidylserine => 2-Acyl-sn-glycero-3-phosphoserine. Phosphatidylserine + H2O <=> 2-Acyl-sn-glycero-3-phosphoserine + Fatty acid (R04034, EC 3.1.1.32). Catalysed by cGAMP-activated phospholipase: BN889_06452.
- Phosphatidylethanolamine => Ethanolamine phosphate + 1,2-Diacyl-sn-glycerol. Phosphatidylethanolamine + H2O <=> 1,2-Diacyl-sn-glycerol + Ethanolamine phosphate (R02052, EC 3.1.4.3). Catalysed by phospholipase C: plcH_1, plcH_2, plcN.
- Ethanolamine <=> Acetaldehyde. Ethanolamine <=> Acetaldehyde + Ammonia (R00749, EC 4.3.1.7). Catalysed by ethanolamine ammonia-lyase large subunit: eutB (BN889_04470); ethanolamine ammonia-lyase small subunit: BN889_04471.
- sn-Glycero-3-phosphoethanolamine => Ethanolamine + sn-Glycerol 3-phosphate. sn-Glycero-3-phosphoethanolamine + H2O <=> Ethanolamine + sn-Glycerol 3-phosphate (R01470, EC 3.1.4.46). Catalysed by glycerophosphoryl diester phosphodiesterase: glpQ_1, BN889_02576, BN889_03341, BN889_05334.
- Phosphatidylethanolamine => 2-Acyl-sn-glycero-3-phosphoethanolamine. Phosphatidylethanolamine + H2O <=> 2-Acyl-sn-glycero-3-phosphoethanolamine + Fatty acid (R02054, EC 3.1.1.32). Catalysed by cGAMP-activated phospholipase: BN889_06452.
- CDP-diacylglycerol => Phosphatidylglycerophosphate. CDP-diacylglycerol + sn-Glycerol 3-phosphate <=> CMP + Phosphatidylglycerophosphate (R01801, EC 2.7.8.5). Catalysed by CDP-diacylglycerol---glycerol-3-phosphate 3-phosphatidyltransferase: BN889_02771, pgsA (BN889_02848).
- Phosphatidylglycerophosphate => Phosphatidylglycerol. Phosphatidylglycerophosphate + H2O <=> Phosphatidylglycerol + Orthophosphate (R02029, EC 3.1.3.27). Catalysed by phosphatidylglycerophosphatase A: pgpA (BN889_04499); phosphatidylglycerophosphatase C: BN889_06163.
- Phosphatidylglycerol => 1,2-Diacyl-sn-glycerol + 1,2-Diacyl-sn-glycerol. Phosphatidylglycerol + H2O <=> 1,2-Diacyl-sn-glycerol + sn-Glycerol 3-phosphate (R02027, EC 3.1.4.3). Catalysed by phospholipase C: plcH_1, plcH_2, plcN.
- CDP-diacylglycerol => Phosphatidylcholine. CDP-diacylglycerol + Choline <=> CMP + Phosphatidylcholine (R05794, EC 2.7.8.24). Catalysed by phosphatidylcholine synthase: pcs (BN889_04288).

Other genes on the map
- pchP (BN889_05869): phosphoethanolamine/phosphocholine phosphatase [K21830; EC 3.1.3.75]

Modules complete in this genome
- Phosphatidylethanolamine (PE) biosynthesis, PA => PS => PE (M00093)
